Tryptophan metabolism in Escherichia coli EC1845
Subsystem of AGORA2 Escherichia coli EC1845, a genome-scale metabolic model of Escherichia coli EC1845, version 2.01. It holds 18 reactions and 25 genes.

reaction | equation | compartment | EC | gene rule | PMID
5-Hydroxy-L-Tryptophan Decarboxy-Lyase | 5-hydroxy-L-tryptophan + H+ → CO2 + Serotonin | cytosol | 4.1.1.28 | ECEC1845_RS02670 or WP_001005582.1 | -
5-Hydroxykynurenamine Decarboxy-Lyase | 5-hydroxykynurenine + H+ → 5-Hydroxykynurenamine + CO2 | cytosol | 4.1.1.28 | ECEC1845_RS02670 or WP_001005582.1 | -
Acetyl Coenzyme A C-Acetyltransferase | 2 Acetyl-CoA ⇌ Acetoacetyl-CoA + CoA | cytosol | 2.3.1.9 | (ECEC1845_RS03230 or ECEC1845_RS10860) or (ECEC1845_RS08310 or WP_000656027.1 or ECEC1845_RS03230 or ECEC1845_RS10860) | -
anthranilate synthase | chorismate + L-glutamine → anthranilate + L-glutamate + H+ + Pyruvate | cytosol | 4.1.3.27 | 1005540.3.1642_2_5.peg or 1005540.3.1643_1.peg | -
anthranilate phosphoribosyltransferase | anthranilate + 5-Phospho-alpha-D-ribose 1-diphosphate → Diphosphate + N-(5-Phospho-D-ribosyl)anthranilate | cytosol | 2.4.2.18 | 1005540.3.1642_2_5.peg | -
phosphoribosylanthranilate isomerase | N-(5-Phospho-D-ribosyl)anthranilate ⇌ 1-(2-Carboxyphenylamino)-1-deoxy-D-ribulose 5-phosphate | cytosol | 5.3.1.24 | 1005540.3.1641_9_6.peg | -
indole-3-glycerol-phosphate synthase | 1-(2-Carboxyphenylamino)-1-deoxy-D-ribulose 5-phosphate + H+ → C-(3-Indolyl)-glycerol 3-phosphate + CO2 + H2O | cytosol | 4.1.1.48 | 1005540.3.1641_9_6.peg | -
tryptophan synthase (indoleglycerol phosphate) | C-(3-Indolyl)-glycerol 3-phosphate + L-serine → Glyceraldehyde 3-phosphate + H2O + L-tryptophan | cytosol | 4.2.1.20 | 1005540.3.1639_10.peg or 1005540.3.1640_11.peg | -
(1S,2R)-1-C-(indol-3-yl)glycerol 3-phosphate | C-(3-Indolyl)-glycerol 3-phosphate ⇌ Glyceraldehyde 3-phosphate + Indole | cytosol | 4.2.1.20 | (ECEC1845_RS16935 and ECEC1845_RS16930) or ECEC1845_RS23050 | -
tryptophan synthase (indole) | Indole + L-serine → H2O + L-tryptophan | cytosol | 4.2.1.122, 4.2.1.20 | (ECEC1845_RS16935 and ECEC1845_RS16930) or ECEC1845_RS23050 | -
L-Tryptophan Decarboxy-Lyase | H+ + L-tryptophan → CO2 + Tryptamine | cytosol | 4.1.1.28 | ECEC1845_RS02670 or WP_001005582.1 | -
Tryptophan 2-monooxygenase | O2 + L-tryptophan → CO2 + H2O + Indole-3-acetamide | cytosol | 1.13.12.3 | - | -
Tryptophanase (L-tryptophan) irreversible | H2O + L-tryptophan → Indole + Ammonium + Pyruvate | cytosol | - | - | -
anthranilate synthase 2 | chorismate + Ammonium → anthranilate + H2O + H+ + Pyruvate | cytosol | 4.1.3.27 | (ECEC1845_RS16915 and ECEC1845_RS16920) or (ECEC1845_RS23235 or WP_000052201.1) | -
5-(2-Formylethyl)-4,6-dihydroxypicolinate: NADP+ Oxidoreductase | 5-(beta-Formylethyl)-4,6-dihydroxypicolinate + H2O + NADP+ ⇌ 5-(beta-Carboxyethyl)-4,6-dihydroxypicolinate + 2 H+ + NADPH | cytosol | - | WP_000799956.1 or ECEC1845_RS05570 | -
5-(2-Formylethyl)-4,6-dihydroxypicolinate: NAD+ Oxidoreductase | 5-(beta-Formylethyl)-4,6-dihydroxypicolinate + H2O + NAD+ ⇌ 5-(beta-Carboxyethyl)-4,6-dihydroxypicolinate + 2 H+ + NADH | cytosol | - | ECEC1845_RS05570 or WP_000799956.1 | -
Catalase | 2 3-hydroxyanthranilate + 4 O2 → Cinnavalininate + 2 Hydrogen peroxide + 4 H+ + 2 superoxide | cytosol | 1.11.1.6 | ECEC1845_RS23675 or WP_000488340.1 or ECEC1845_RS14615 or ECEC1845_RS02735 | -
Picolinic Acid Decarboxylase | cis,cis-2-amino-3-(3-oxoprop-1-enyl)but-2-enedioate + H+ → 2-aminomuconate 6-semialdehyde(1-) + CO2 | cytosol | 4.1.1.45 | WP_001301499.1 | -